# Cardiolipin Biosynthesis CL(15:0/15:1(9Z)/15:1(9Z)/15:1(11Z)) (SMP0010767, PW011625)

Organism: Saccharomyces cerevisiae
Category: Metabolic

## Description
The biosynthesis of cardiolipin (CL) begins in the endoplasmic reticulum. Glycerone phosphate interacts with an NADPH resulting in the release of NADP and glycerol 3-phosphate. Glycerol 3-phosphate reacts with glycerol-3-phosphate O-acyltransferase resulting in the release of 1-acyl-sn-glycerol 3-phosphate (lysophosphatidic acid or LysoPA). The resulting compound reacts with an acyl-CoA via lysophosphatidate acyltransferase, resulting in the release of a phosphatidic acid (PA or 1,2-diacyl-sn-glycerol 3-phosphate). Phosphatidic acid is transported to the mitochondrial outer membrane. Once in, it gets transported into the mitochondrial inner membrane. The phosphatidic acid reacts with cytidine triphosphate through a phosphatidate cytidyltransferase resulting in the release of a CDP-diacylglycerol (CDP-DG). The resulting compound reacts with a glycerol 3-phosphate through a CDP-diacylglycerol-glycerol-3-phosphate 3-phosphatidyltransferase resulting in the release of cytidine monophosphate and phosphatidylglycerophosphate (PGP). PGP reacts with phosphatidylglycerophosphatase GEP4 resulting in the release of phosphatidylglycerol (PG). PG reacts with a CDP-DG through a cardiolipin synthase resulting in the release of CL and cytidine monophosphate. Cardiolipin remodelling begins with the removal of an acyl chain to form 1-monolysocardiolipin (1-MLCL) via the lipase Cld1p. This is followed by the enzyme Taz1p transferring an acyl chain from a phospholipid (e.g. phosphatidylcholine) to reform cardiolipin.

## Reactions and transport
1. Hydrogen Ion + Glycerone phosphate + NADPH => NADP + Glycerol 3-phosphate
2. (2E)-Hexadecenoyl-CoA + Glycerol 3-phosphate => Coenzyme A + 1-palmitoylglycerol 3-phosphate; catalysed by Glycerol-3-phosphate O-acyltransferase (GPT2, SCT1)
3. Palmityl-CoA + 1-palmitoylglycerol 3-phosphate => Coenzyme A + PA(15:0/15:1(9Z)); catalysed by oleoyl-CoA: lysophosphatidate acyltransferase (LOA1, ALE1, TGL4, SLC1, TGL5)
4. Transport: PA(15:0/15:1(9Z)) [Mitochondrial Outer Membrane] => PA(15:0/15:1(9Z)) [Inner Membrane]; transporter: Ups1/Mdm35p heterodimer (UPS1, MDM35)
5. Transport: PA(15:0/15:1(9Z)) [Endoplasmic Reticulum] => PA(15:0/15:1(9Z)) [Mitochondrial Outer Membrane]; transporter: ERMES COMPLEX (MMM1, MDM12, MDM10, MDM34)
6. PA(15:0/15:1(9Z)) + Cytidine triphosphate + Hydrogen Ion => CDP-DG(15:0/15:1(9Z)) + Pyrophosphate; catalysed by Phosphatidate cytidylyltransferase (CDS1, TAM41); EC 2.7.7.41
7. CDP-DG(15:0/15:1(9Z)) + Glycerol 3-phosphate => PGP(15:0/15:1(9Z)) + Cytidine monophosphate + Hydrogen Ion; catalysed by CDP-diacylglycerol--glycerol-3-phosphate 3-phosphatidyltransferase (PGS1); EC 2.7.8.5
8. PGP(15:0/15:1(9Z)) + Water => PG(15:0/15:1(9Z)) + Phosphate; catalysed by Phosphatidylglycerophosphatase GEP4, mitochondrial (GEP4); EC 3.1.3.27
9. PG(15:0/15:1(9Z)) + CDP-DG(15:1(9Z)/15:1(11Z)) => Cytidine monophosphate + Hydrogen Ion + CL(15:0/15:1(9Z)/15:1(9Z)/15:1(11Z)); catalysed by Cardiolipin synthase (CMP-forming) (CRD1); EC 2.7.8.41
10. CL(15:0/15:1(9Z)/15:1(9Z)/15:1(11Z)) => CL(15:0/15:1(9Z)/15:1(9Z)/15:1(11Z)) (the change is not specified)
11. CL(15:0/15:1(9Z)/15:1(9Z)/15:1(11Z)) => 1-MLCL(0:0/15:0/15:1(9Z)/15:1(9Z)); catalysed by lipase Cldp1 (CENPK1137D_3078)
12. 1-MLCL(0:0/15:0/15:1(9Z)/15:1(9Z)) => 2-MLCL(15:0/15:1(9Z)/15:1(9Z)/0:0)
13. 2-MLCL(15:0/15:1(9Z)/15:1(9Z)/0:0) => 2-MLCL(15:0/15:1(9Z)/15:1(9Z)/0:0) (the change is not specified)
14. 2-MLCL(15:0/15:1(9Z)/15:1(9Z)/0:0) => CL(15:0/15:1(9Z)/15:1(9Z)/15:1(11Z)); catalysed by transacylase Taz1p (CENPK1137D_1833)

## Proteins
Glycerol-3-phosphate O-acyltransferase 2 (GPT2, P36148); Glycerol-3-phosphate O-acyltransferase 1 (SCT1, P32784); acyl-CoA:lyso-phospholipid acyltransferase (ALE1, Q08548); Probable 1-acyl-sn-glycerol-3-phosphate acyltransferase (SLC1, P33333); Lipase 4 (TGL4, P36165); Lysophosphatidic acid:oleoyl-CoA acyltransferase 1 (LOA1, Q06508); Lipase 5 (TGL5, Q12043); CDP-diacylglycerol--glycerol-3-phosphate 3-phosphatidyltransferase (PGS1, P25578); Phosphatidate cytidylyltransferase, mitochondrial (TAM41, P53230); Phosphatidylglycerophosphatase GEP4, mitochondrial (GEP4, P38812); Protein UPS1, mitochondrial (UPS1, Q05776); Mitochondrial distribution and morphology protein 34 (MDM34, P53083); Phosphatidate cytidylyltransferase (CDS1, P38221); Mitochondrial distribution and morphology protein 35 (MDM35, O60200); Maintenance of mitochondrial morphology protein 1 (MMM1, P41800); Mitochondrial distribution and morphology protein 10 (MDM10, P18409); Mitochondrial distribution and morphology protein 12 (MDM12, Q92328); Cardiolipin synthase (CMP-forming) (CRD1, Q07560); lipase Cldp1 (CENPK1137D_3078, N1P9W4); transacylase Taz1p (CENPK1137D_1833, N1NWI7)

## Metabolites
(2E)-Hexadecenoyl-CoA; 1-MLCL(0:0/15:0/15:1(9Z)/15:1(9Z)); 1-palmitoylglycerol 3-phosphate; 2-MLCL(15:0/15:1(9Z)/15:1(9Z)/0:0); CDP-DG(15:0/15:1(9Z)); CDP-DG(15:1(9Z)/15:1(11Z)); CL(15:0/15:1(9Z)/15:1(9Z)/15:1(11Z)); Coenzyme A; Cytidine monophosphate; Cytidine triphosphate; Glycerol 3-phosphate; Glycerone phosphate; Hydrogen Ion; NADP; NADPH; PA(15:0/15:1(9Z)); PG(15:0/15:1(9Z)); PGP(15:0/15:1(9Z)); Palmityl-CoA; Phosphate; Pyrophosphate; Water